AGORA2 Escherichia coli DEC8C: Thiamine metabolism
Organism: Escherichia coli DEC8C
15 reactions and 22 genes.

- 5-amino-1-(5-phospho-D-ribosyl)imidazole + Water -> 4-Amino-5-hydroxymethyl-2-methylpyrimidine + glycolaldehyde + 0.5 O2 + hydrogenphosphate in the cytosol. 4-amino-5-hydroxymethyl-2-methylpyrimidine synthetase, encoded by ECDEC8C_RS28090.
- 4-Amino-5-hydroxymethyl-2-methylpyrimidine + ATP -> 4-Amino-2-methyl-5-phosphomethylpyrimidine + ADP + proton in the cytosol. hydroxymethylpyrimidine kinase (ATP) (EC 2.7.1.49), encoded by ECDEC8C_RS16660.
- 4-Amino-2-methyl-5-phosphomethylpyrimidine + ATP -> 2-Methyl-4-amino-5-hydroxymethylpyrimidine diphosphate + ADP in the cytosol. phosphomethylpyrimidine kinase (EC 2.7.4.7), encoded by 868172.3.3318_18.peg.
- 2-Methyl-4-amino-5-hydroxymethylpyrimidine diphosphate + 4-Methyl-5-(2-phosphoethyl)-thiazole + proton -> Diphosphate + Thiamin monophosphate in the cytosol. thiamine-phosphate diphosphorylase (EC 2.5.1.3), encoded by ECDEC8C_RS28085.
- ATP + Thiamin <-> ADP + proton + Thiamin monophosphate in the cytosol. thiamine kinase, reversible, no gene assigned.
- ATP + Thiamin monophosphate -> ADP + Thiamine diphosphate in the cytosol. thiamine-phosphate kinase (EC 2.7.4.16), encoded by ECDEC8C_RS03020 or WP_000742088.1.
- 2-Methyl-4-amino-5-hydroxymethylpyrimidine diphosphate + 4-Methyl-5-[2-(phosphonooxy)ethyl]-1,3-thiazole-2-carboxylate + 2 proton <-> Carbon dioxide + Diphosphate + Thiamin monophosphate in the cytosol. Thiamine-phosphate diphosphorylase, encoded by 868172.3.5546_5.peg.
- 5-amino-1-(5-phospho-D-ribosyl)imidazole + Water + Nicotinamide adenine dinucleotide -> 4-Amino-2-methyl-5-phosphomethylpyrimidine + 2 Formate + 3 proton + Nicotinamide adenine dinucleotide - reduced in the cytosol. 4-amino-2-methyl-5-phosphomethylpyrimidine synthetase, no gene assigned.
- 5-amino-1-(5-phospho-D-ribosyl)imidazole + S-Adenosyl-L-methionine -> 4-Amino-2-methyl-5-phosphomethylpyrimidine + carbon monoxide + 5-Deoxyadenosine + Formate + 2 proton + L-methionine in the cytosol. 4-amino-2-methyl-5-phosphomethylpyrimidine synthetase, encoded by 868172.3.5547_16.peg.
- Adenylyl-[ThiS protein] + S-sulfanylcysteine-[IscS protein] + Nicotinamide adenine dinucleotide phosphate - reduced <-> AMP + HS-[IscS protein] + Nicotinamide adenine dinucleotide phosphate + Thiocarboxy-[ThiS protein] in the cytosol. tRNA uracil 4-sulfurtransferase, encoded by 868172.3.601_21.peg.
- 1-deoxy-D-xylulose 5-phosphate + Iminoglycine + Thiocarboxy-[ThiS protein] <-> 2-[(2R,5Z)-2-Carboxy-4-methylthiazol-5(2H)-ylidene]ethyl phosphate + 2 Water + proton + [ThiS protein] in the cytosol. Thiazole synthase, encoded by 868172.3.5543.peg.
- ATP + L-cysteine + 1-deoxy-D-xylulose 5-phosphate + L-tyrosine -> 4-Hydroxy-benzyl alcohol + 4-Methyl-5-(2-phosphoethyl)-thiazole + L-alanine + AMP + Carbon dioxide + Water + proton + Diphosphate in the cytosol. thiazole phosphate synthesis, encoded by ECDEC8C_RS28080 and unknown gene and WP_000144575.1 and unknown gene and ECDEC8C_RS28070 and (ECDEC8C_RS28075 or WP_001166230.1).
- ATP + Thiamin -> ADP + proton + Thiamin monophosphate in the cytosol. thiamine kinase (EC 2.7.1.89), encoded by WP_001116556.1 or ECDEC8C_RS08780.
- Water + Thiamin -> 4-Amino-5-hydroxymethyl-2-methylpyrimidine + 4-Methyl-5-(2-hydroxyethyl)-thiazole + proton in the cytosol. thiaminase (EC 3.5.99.2), encoded by WP_001237072.1 or WP_000766899.1 or ECDEC8C_RS04540.
- 4-Methyl-5-(2-hydroxyethyl)-thiazole + ATP -> 4-Methyl-5-(2-phosphoethyl)-thiazole + ADP + proton in the cytosol. hydroxyethylthiazole kinase (EC 2.7.1.50), encoded by ECDEC8C_RS16665 or WP_001195589.1.

Genes: ECDEC8C_RS28090, 868172.3.5547_16.peg, 868172.3.5543.peg, ECDEC8C_RS16665, WP_001195589.1, ECDEC8C_RS16660, 868172.3.3318_18.peg, 868172.3.601_21.peg, ECDEC8C_RS28080, WP_000144575.1, ECDEC8C_RS28070, ECDEC8C_RS28075, WP_001166230.1, WP_001116556.1, ECDEC8C_RS08780, WP_001237072.1, WP_000766899.1, ECDEC8C_RS04540, ECDEC8C_RS03020, WP_000742088.1, ECDEC8C_RS28085, 868172.3.5546_5.peg